De Novo Triacylglycerol Biosynthesis TG(18:3(6Z,9Z,12Z)/18:3(9Z,12Z,15Z)/22:5(4Z,7Z,10Z,13Z,16Z)) (SMP0090918, PW091938)

Organism: Rattus norvegicus
Category: Metabolic

Description
A triglyceride (TG, triacylglycerol, TAG, or triacylglyceride) is an ester derived from glycerol and three fatty acids. Triglycerides are the main constituents of body fat in humans and other animals, as well as vegetable fat. They are also present in the blood to enable the bidirectional transference of adipose fat and blood glucose from the liver, and are a major component of human skin oils (Wikipedia). De novo biosynthesis of triglycerides is also known as the phosphatidic acid pathway, and it is mainly associated with the liver and adipose tissue. All membrane-localized enzymes are coloured dark green in the image. First, dihydroxyacetone phosphate (or glycerone phosphate) from glycolysis is used by the cytosolic enzyme glycerol-3-phosphate dehydrogenase [NAD(+)] to synthesize sn-glycerol 3-phosphate. Second, the mitochondrial outer membrane enzyme glycerol-3-phosphate acyltransferase esterifies an acyl-group to the sn-1 position of sn-glycerol 3-phosphate to form 1-acyl-sn-glycerol 3-phosphate (lysophosphatidic acid or LPA). The next three steps are localized to the endoplasmic reticulum membrane. The enzyme 1-acyl-sn-glycerol-3-phosphate acyltransferase converts LPA into phosphatidic acid (1,2-diacyl-sn-glycerol 3-phosphate) by esterifying an acyl-group to the sn-2 position of the glycerol backbone. Next, magnesium-dependent phosphatidate phosphatase catalyzes the conversion of phosphatidic acid into diacylglycerol. Last, the enzyme diacylglycerol O-acyltransferase synthesizes triacylglycerol from diacylglycerol and a fatty acyl-CoA.

Steps
1. NADH + Dihydroxyacetone phosphate + Hydrogen Ion => NAD + Glycerol 3-phosphate; catalysed by Glycerol-3-phosphate dehydrogenase [NAD(+)], cytoplasmic (Gpd1l)
2. gamma-Linolenoyl-CoA + Glycerol 3-phosphate => Coenzyme A + LPA(18:3(6Z,9Z,12Z)/0:0); catalysed by Glycerol-3-phosphate acyltransferase 2, mitochondrial (Gpat2)
3. Transport: LPA(18:3(6Z,9Z,12Z)/0:0) [Mitochondrial Outer Membrane] => LPA(18:3(6Z,9Z,12Z)/0:0) [Endoplasmic Reticulum Membrane]
4. alpha-Linolenoyl-CoA + LPA(18:3(6Z,9Z,12Z)/0:0) => Coenzyme A + PA(18:3(6Z,9Z,12Z)/18:3(9Z,12Z,15Z)); catalysed by 1-acylglycerol-3-phosphate O-acyltransferase 1
5. Water + PA(18:3(6Z,9Z,12Z)/18:3(9Z,12Z,15Z)) => DG(18:3(6Z,9Z,12Z)/18:3(9Z,12Z,15Z)/0:0) + Phosphate; catalysed by Lipin 2
6. Osbondoyl-CoA + DG(18:3(6Z,9Z,12Z)/18:3(9Z,12Z,15Z)/0:0) => Coenzyme A + TG(18:3(6Z,9Z,12Z)/18:3(9Z,12Z,15Z)/22:5(4Z,7Z,10Z,13Z,16Z)); catalysed by Diacylglycerol O-acyltransferase (Dgat1)

Linked pathways
Glycolysis via Dihydroxyacetone phosphate

Proteins
Glycerol-3-phosphate dehydrogenase [NAD(+)] (Gpd1l, D3ZAP9); Glycerol-3-phosphate acyltransferase 2, mitochondrial (Gpat2, D3ZI76); 1-acylglycerol-3-phosphate O-acyltransferase 1; Lipin 2; Diacylglycerol O-acyltransferase 1 (Dgat1, Q9ERM3)

Metabolites
Coenzyme A; DG(18:3(6Z,9Z,12Z)/18:3(9Z,12Z,15Z)/0:0); Dihydroxyacetone phosphate; Glycerol 3-phosphate; Hydrogen Ion; LPA(18:3(6Z,9Z,12Z)/0:0); NAD; NADH; Osbondoyl-CoA; PA(18:3(6Z,9Z,12Z)/18:3(9Z,12Z,15Z)); Phosphate; TG(18:3(6Z,9Z,12Z)/18:3(9Z,12Z,15Z)/22:5(4Z,7Z,10Z,13Z,16Z)); Water; alpha-Linolenoyl-CoA; gamma-Linolenoyl-CoA